One subsystem of SRR9220433.asm1 (Gibbons-Lab/2021_microbiome_course_data), a genome-scale metabolic model of an organism or community that the file does not name: 5 reactions and 16 genes.
The model file names no subsystems; reactions are grouped by the subsystem or pathway that their identifiers have in BiGG, VMH, KEGG or MetaCyc, so a group may be only a fragment of its pathway.

1. Menaquinol oxidase  71 protons
   2 H+ [cytosol] + Menaquinol 7 [cytosol] + 0.5 O2 [cytosol] -> H2O [cytosol] + 2 H+ [extracellular space] + Menaquinone 7 [cytosol]
   Genes: (k141_123_63 and k141_123_64) or (k141_31_38 and k141_51_73) or (k141_113_21 and k141_113_22 and k141_31_38 and k141_51_73)

2. Menauinol oxidase  72 protons
   4 H+ [cytosol] + Menaquinol 7 [cytosol] + 0.5 O2 [cytosol] -> H2O [cytosol] + 4 H+ [extracellular space] + Menaquinone 7 [cytosol]
   Genes: k141_123_62 and k141_123_63 and k141_123_64

3. FMN reductase  NADPH dependent
   FMN C17H19N4O9P + H+ + NADPH -> Flavin mononucleotide reduced C17H21N4O9P + NADP+  (cytosol)
   Genes: k141_59_36

4. Heme O synthase, EC 2.5.1.-
   Farnesyl diphosphate + H2O + Protoheme -> Heme O C49H56FeN4O5 + Diphosphate  (cytosol)
   Genes: k141_123_66

5. Nitrate reductase
   2 H+ [cytosol] + Menaquinol 7 [cytosol] + Nitrate [cytosol] -> H2O [cytosol] + 2 H+ [extracellular space] + Menaquinone 7 [cytosol] + Nitrite [cytosol]
   Genes: k141_27_168 or (k141_27_168 and k141_49_57) or (k141_24_30 and k141_25_62 and k141_25_65) or (k141_25_62 and k141_25_63 and k141_25_64)

Genes: k141_123_63, k141_123_64, k141_31_38, k141_51_73, k141_113_21, k141_113_22, k141_123_62, k141_59_36, k141_123_66, k141_27_168, k141_49_57, k141_24_30, k141_25_62, k141_25_65, k141_25_63, k141_25_64

Subsystem: Membrane bioenergetics